Phenylalanine, tyrosine and tryptophan biosynthesis in an organism or community that the file does not name
Subsystem of Photobacterium_sp_A22_bc66_testmultiplegenomes (TheMEMOLab/SalmonMicrobialGenomeAtlas_SMGA), a genome-scale metabolic model of an organism or community that the file does not name. It holds 20 reactions and 20 genes.
The model file names no subsystems; reactions are grouped by the subsystem or pathway that their identifiers have in BiGG, VMH, KEGG or MetaCyc, so a group may be only a fragment of its pathway.

1. L arogenate hydro lyase decarboxylating L phenylalanine forming (R_rxn00490), EC 4.2.1.51, 4.2.1.91
   H+ + L-Arogenate => H2O + CO2 + L-Phenylalanine  (cytosol)
   Genes: Photobacterium_sp._A22_bc66__testmultiplegenomes.RAST.CDS.1887

2. L arogenate NAD plus oxidoreductase (R_rxn00525), EC 1.3.1.43, 1.3.1.79
   NAD+ + L-Arogenate => CO2 + NADH + L-Tyrosine  (cytosol)
   Genes: Photobacterium_sp._A22_bc66__testmultiplegenomes.RAST.CDS.953

3. Phosphoenolpyruvate D erythrose 4 phosphate C 1 carboxyvinyltransferase phosphate hydrolysing 2 carboxy 2 oxoethyl forming (R_rxn01332), EC 2.5.1.54, 4.1.2.15
   H2O + Phosphoenolpyruvate + D-Erythrose 4-phosphate => Phosphate + 2-Dehydro-3-deoxy-D-arabino-heptonate 7-phosphate  (cytosol)
   Genes: Photobacterium_sp._A22_bc66__testmultiplegenomes.RAST.CDS.1469 and (Photobacterium_sp._A22_bc66__testmultiplegenomes.RAST.CDS.952 or Photobacterium_sp._A22_bc66__testmultiplegenomes.RAST.CDS.3588 or Photobacterium_sp._A22_bc66__testmultiplegenomes.RAST.CDS.2442)

4. 2 Dehydro 3 deoxy D arabino heptonate 7 phosphate phosphate lyase cyclyzing (R_rxn02212), EC 4.2.3.4
   2-Dehydro-3-deoxy-D-arabino-heptonate 7-phosphate => Phosphate + 3-Dehydroquinate  (cytosol)
   Genes: Photobacterium_sp._A22_bc66__testmultiplegenomes.RAST.CDS.620

5. 3 Dehydroquinate hydro lyase (R_rxn02213), EC 4.2.1.10
   3-Dehydroquinate => H2O + 3-Dehydroshikimate  (cytosol)
   Genes: Photobacterium_sp._A22_bc66__testmultiplegenomes.RAST.CDS.180

6. Shikimate NADP plus 3 oxidoreductase (R_rxn01740), EC 1.1.1.25, 1.1.1.282
   NADP+ + Shikimate <=> H+ + NADPH + 3-Dehydroshikimate  (cytosol)
   Genes: Photobacterium_sp._A22_bc66__testmultiplegenomes.RAST.CDS.319

7. ATP shikimate 3 phosphotransferase (R_rxn01739), EC 2.7.1.71
   ATP + Shikimate => H+ + ADP + Shikimate 5-phosphate  (cytosol)
   Genes: Photobacterium_sp._A22_bc66__testmultiplegenomes.RAST.CDS.619

8. Phosphoenolpyruvate 3 phosphoshikimate 5 O 1 carboxyvinyl transferase (R_rxn02476), EC 2.5.1.19
   Phosphoenolpyruvate + Shikimate 5-phosphate <=> Phosphate + 5-O-(1-Carboxyvinyl)-3-phosphoshikimate  (cytosol)
   Genes: Photobacterium_sp._A22_bc66__testmultiplegenomes.RAST.CDS.953 or Photobacterium_sp._A22_bc66__testmultiplegenomes.RAST.CDS.1510

9. 5 O 1 Carboxyvinyl 3 phosphoshikimate phosphate lyase chorismate forming (R_rxn01255), EC 4.2.3.5
   5-O-(1-Carboxyvinyl)-3-phosphoshikimate => Phosphate + Chorismate  (cytosol)
   Genes: Photobacterium_sp._A22_bc66__testmultiplegenomes.RAST.CDS.1199

10. chorismate pyruvate lyase amino accepting anthranilate forming (R_rxn00726), EC 4.1.3.27
   Ammonium + Chorismate => H2O + H+ + Pyruvate + Anthranilate  (cytosol)
   Genes: Photobacterium_sp._A22_bc66__testmultiplegenomes.RAST.CDS.1466 and (Photobacterium_sp._A22_bc66__testmultiplegenomes.RAST.CDS.1467 or Photobacterium_sp._A22_bc66__testmultiplegenomes.RAST.CDS.1468)

11. N 5 Phospho D ribosylanthranilate pyrophosphate phosphoribosyl transferase (R_rxn00791), EC 2.4.2.18
   5-Phospho-alpha-D-ribose 1-diphosphate + Anthranilate => H+ + Diphosphate + N-(5-Phospho-D-ribosyl)anthranilate  (cytosol)
   Genes: Photobacterium_sp._A22_bc66__testmultiplegenomes.RAST.CDS.1465

12. N 5 Phospho beta D ribosylanthranilate ketol isomerase (R_rxn02508), EC 5.3.1.24
   N-(5-Phospho-D-ribosyl)anthranilate <=> 1-(2-Carboxyphenylamino)-1-deoxy-D-ribulose 5-phosphate  (cytosol)
   Genes: Photobacterium_sp._A22_bc66__testmultiplegenomes.RAST.CDS.1464

13. 1 2 Carboxyphenylamino 1 deoxy D ribulose 5 phosphate carboxy lyasecyclizing (R_rxn02507), EC 4.1.1.48
   H+ + 1-(2-Carboxyphenylamino)-1-deoxy-D-ribulose 5-phosphate => H2O + CO2 + C'-(3-Indolyl)-glycerol 3-phosphate  (cytosol)
   Genes: Photobacterium_sp._A22_bc66__testmultiplegenomes.RAST.CDS.1464

14. 1S 2R 1 C indol 3 ylglycerol 3 phosphate D glyceraldehyde 3 phosphate lyase (R_rxn01682), EC 4.1.2.8, 4.2.1.20
   C'-(3-Indolyl)-glycerol 3-phosphate <=> Indole + Glyceraldehyde 3-phosphate  (cytosol)
   Genes: Photobacterium_sp._A22_bc66__testmultiplegenomes.RAST.CDS.1462 and Photobacterium_sp._A22_bc66__testmultiplegenomes.RAST.CDS.1463

15. L serine hydro lyase adding indole L tryptophan forming (R_rxn00474), EC 4.2.1.122, 4.2.1.20
   L-Serine + Indole => H2O + L-Tryptophan  (cytosol)
   Genes: Photobacterium_sp._A22_bc66__testmultiplegenomes.RAST.CDS.1463 and Photobacterium_sp._A22_bc66__testmultiplegenomes.RAST.CDS.1462

16. Chorismate pyruvate lyase amino accepting (R_rxn00727), EC 4.1.3.27
   L-Glutamine + Chorismate => H+ + Pyruvate + L-Glutamate + Anthranilate  (cytosol)
   Genes: (Photobacterium_sp._A22_bc66__testmultiplegenomes.RAST.CDS.1468 or Photobacterium_sp._A22_bc66__testmultiplegenomes.RAST.CDS.1467) and Photobacterium_sp._A22_bc66__testmultiplegenomes.RAST.CDS.1466

17. Chorismate pyruvatemutase (R_rxn01256), EC 5.4.99.5
   Chorismate => Prephenate  (cytosol)
   Genes: (Photobacterium_sp._A22_bc66__testmultiplegenomes.RAST.CDS.953 or Photobacterium_sp._A22_bc66__testmultiplegenomes.RAST.CDS.954) or (Photobacterium_sp._A22_bc66__testmultiplegenomes.RAST.CDS.1887 or Photobacterium_sp._A22_bc66__testmultiplegenomes.RAST.CDS.954)

18. prephenate hydro lyase decarboxylating phenylpyruvate forming (R_rxn01000), EC 4.2.1.51, 4.2.1.91
   H+ + Prephenate => H2O + CO2 + Phenylpyruvate  (cytosol)
   Genes: (Photobacterium_sp._A22_bc66__testmultiplegenomes.RAST.CDS.953 or Photobacterium_sp._A22_bc66__testmultiplegenomes.RAST.CDS.954) or (Photobacterium_sp._A22_bc66__testmultiplegenomes.RAST.CDS.1887 or Photobacterium_sp._A22_bc66__testmultiplegenomes.RAST.CDS.954)

19. Prephenate NAD plus oxidoreductasedecarboxylating (R_rxn01268), EC 1.3.1.12
   NAD+ + Prephenate => CO2 + NADH + 3-(4-Hydroxyphenyl)pyruvate  (cytosol)
   Genes: Photobacterium_sp._A22_bc66__testmultiplegenomes.RAST.CDS.953 or Photobacterium_sp._A22_bc66__testmultiplegenomes.RAST.CDS.1510

20. Prephenate NADP plus oxidoreductasedecarboxylating (R_rxn01269), EC 1.3.1.13
   NADP+ + Prephenate => CO2 + NADPH + 3-(4-Hydroxyphenyl)pyruvate  (cytosol)
   Genes: Photobacterium_sp._A22_bc66__testmultiplegenomes.RAST.CDS.953

Genes: Photobacterium_sp._A22_bc66__testmultiplegenomes.RAST.CDS.1463, Photobacterium_sp._A22_bc66__testmultiplegenomes.RAST.CDS.1462, Photobacterium_sp._A22_bc66__testmultiplegenomes.RAST.CDS.1887, Photobacterium_sp._A22_bc66__testmultiplegenomes.RAST.CDS.953, Photobacterium_sp._A22_bc66__testmultiplegenomes.RAST.CDS.1466, Photobacterium_sp._A22_bc66__testmultiplegenomes.RAST.CDS.1467, Photobacterium_sp._A22_bc66__testmultiplegenomes.RAST.CDS.1468, Photobacterium_sp._A22_bc66__testmultiplegenomes.RAST.CDS.1465, Photobacterium_sp._A22_bc66__testmultiplegenomes.RAST.CDS.954, Photobacterium_sp._A22_bc66__testmultiplegenomes.RAST.CDS.1199, Photobacterium_sp._A22_bc66__testmultiplegenomes.RAST.CDS.1510, Photobacterium_sp._A22_bc66__testmultiplegenomes.RAST.CDS.1469, Photobacterium_sp._A22_bc66__testmultiplegenomes.RAST.CDS.952, Photobacterium_sp._A22_bc66__testmultiplegenomes.RAST.CDS.3588, Photobacterium_sp._A22_bc66__testmultiplegenomes.RAST.CDS.2442, Photobacterium_sp._A22_bc66__testmultiplegenomes.RAST.CDS.619, Photobacterium_sp._A22_bc66__testmultiplegenomes.RAST.CDS.319, Photobacterium_sp._A22_bc66__testmultiplegenomes.RAST.CDS.620, Photobacterium_sp._A22_bc66__testmultiplegenomes.RAST.CDS.180, Photobacterium_sp._A22_bc66__testmultiplegenomes.RAST.CDS.1464